Retinol metabolism in Lactobacillus delbrueckii subsp. bulgaricus
Subsystem of Lactobacillus delbrueckii subsp. bulgaricus ATCC BAA-365 (Tjmoutinho/Lactobacillus), a genome-scale metabolic model of Lactobacillus delbrueckii subsp. bulgaricus. It holds 4 reactions and 5 genes.
The model file names no subsystems; reactions are grouped by the subsystem or pathway that their identifiers have in BiGG, VMH, KEGG or MetaCyc, so a group may be only a fragment of its pathway.

reaction | equation | compartment | EC | gene rule | PMID
Palmitoyl-CoA:retinol O-acyltransferase | Palmitoyl-CoA + Retinol <=> CoA + Retinol palmitate | cytosol | 2.3.1.76 | 321956_._7_._peg_._573 | -
Acyl-CoA:retinol O-acyltransferase | Retinol + Acyl-CoA <=> CoA + H+ + Retinyl ester | cytosol | 2.3.1.76 | 321956_._7_._peg_._573 | -
Retinol:NAD+ oxidoreductase | NAD + Retinol <=> NADH + H+ + Retinal | cytosol | 1.1.1.1, 1.1.1.105 | 321956_._7_._peg_._1556 or 321956_._7_._peg_._828 or 321956_._7_._peg_._829 or 321956_._7_._peg_._830 | -
Palmitoyl-CoA:retinol O-acyltransferase | Palmitoyl-CoA + 11-cis-Retinol <=> CoA + 11-cis-Retinyl palmitate | cytosol | 2.3.1.76 | 321956_._7_._peg_._573 | -

Genes: 321956_._7_._peg_._573, 321956_._7_._peg_._1556, 321956_._7_._peg_._828, 321956_._7_._peg_._829, 321956_._7_._peg_._830